Pathway: Pentose and glucuronate interconversions - Acinetobacter baumannii MDR-ZJ06
KEGG pathway abz00040
Organism: Acinetobacter baumannii MDR-ZJ06 (Prokaryotes > Bacteria > other Gammaproteobacteria > Acinetobacter)
Projected from a reference pathway through KEGG orthologs, so not all of it need apply to this organism.
Class: Metabolism > Carbohydrate metabolism

## Reactions
UDP-glucose <=> UDP-glucuronate. UDP-glucose + H2O + 2 NAD+ <=> UDP-glucuronate + 2 NADH + 2 H+ (R00286, EC 1.1.1.22). Catalysed by UDPglucose 6-dehydrogenase: ABZJ_00094.
D-Glucose 1-phosphate => UDP-glucose. UTP + D-Glucose 1-phosphate <=> Diphosphate + UDP-glucose (R00289, EC 2.7.7.9). Catalysed by UTP--glucose-1-phosphate uridylyltransferase: galU (ABZJ_00093).
D-Xylonate <=> 2-Dehydro-3-deoxy-D-xylonate. D-Xylonate <=> 2-Dehydro-3-deoxy-D-xylonate + H2O (R02429, EC 4.2.1.82). Catalysed by xylonate dehydratase: ABZJ_02067.
2,5-Dioxopentanoate => 2-Oxoglutarate. 2,5-Dioxopentanoate + NADP+ + H2O <=> 2-Oxoglutarate + NADPH + H+ (R00264, EC 1.2.1.26). Catalysed by 2,5-dioxopentanoate dehydrogenase: ABZJ_02068, ABZJ_02130, ABZJ_01494.
D-Ribulose 5-phosphate <=> D-Xylulose 5-phosphate (R01529, EC 5.1.3.1). Catalysed by ribulose-phosphate 3-epimerase: ABZJ_00683.
D-Ribulose 1-phosphate <=> Glycerone phosphate + Glycolaldehyde (R12696, EC 4.1.2.17). Catalysed by L-fuculose-phosphate aldolase: ABZJ_00227.
